L-lysine biosynthesis I in Phocaeicola plebeius DSM 17135
Subsystem of Generated by homology with MetaCyc database (JunGeng/Microbiota-D3), a genome-scale metabolic model of Phocaeicola plebeius DSM 17135. It holds 6 reactions and 7 genes.

reaction | equation | compartment | EC | gene rule | PMID
DIHYDRODIPICSYN-RXN: 4-hydroxy-tetrahydrodipicolinate synthase | L-aspartate 4-semialdehyde + pyruvate => (2S,4S)-4-hydroxy-2,3,4,5-tetrahydrodipicolinate + H+ + H2O | system | 4.3.3.7 | dapA [WP_007558307.1] | 20503968
DIAMINOPIMEPIM-RXN: diaminopimelate epimerase | L,L-diaminopimelate <=> meso-diaminopimelate | system | 5.1.1.7 | dapF [WP_007561522.1] | -
DIAMINOPIMDECARB-RXN: diaminopimelate decarboxylase | meso-diaminopimelate + H+ => CO2 + L-lysine | system | 4.1.1.20 | lysA [WP_007561799.1] | -
ASPARTATEKIN-RXN: aspartate kinase;aspartokinase | ATP + L-aspartate => ADP + L-aspartyl-4-phosphate | system | 2.7.2.4 | BACPLE_RS10895 [WP_007561801.1] or thrA [WP_007562821.1] | -
ASPARTATE-SEMIALDEHYDE-DEHYDROGENASE-RXN: aspartate semialdehyde dehydrogenase;aspartate-beta-semialdehyde dehydrogenase;aspartate-semialdehyde dehydrogenase | L-aspartate 4-semialdehyde + NADP+ + phosphate <=> L-aspartyl-4-phosphate + NADPH + H+ | system | 1.2.1.11 | BACPLE_RS05585 [WP_007559717.1] | -
SUCCINYLDIAMINOPIMTRANS-RXN: N-succinyldiaminopimelate-aminotransferase;N-succinyldiaminopimelate aminotransferase | 2-oxoglutarate + N-succinyl-L,L-2,6-diaminopimelate <=> L-glutamate + N-succinyl-2-amino-6-ketopimelate | system | 2.6.1.17 | serC [WP_007563976.1] | -